One subsystem of output_orthofinder_from_LF82 (PaulineGHG/aucomana), a genome-scale metabolic model of an organism or community that the file does not name: 3 reactions and 6 genes.

reaction | equation | compartment | EC | gene rule | PMID
ADP reductase | ADP + a reduced thioredoxin -> dADP + an oxidized thioredoxin + H2O | cytosol | - | (ECIAI1_2771) or (ECIAI1_2772) or (ECIAI1_2312) or (ECIAI1_2313) | -
Nucleoside diphosphate kinase | dADP + ATP -> dATP + ADP | cytosol | - | ECIAI1_2570 | -
Anaerobic ribonucleoside-triphosphate reductase | formate + ATP + H+ -> CO2 + dATP + H2O | cytosol | - | ECIAI1_4470 | -

Subsystem: adenosine deoxyribonucleotides de novo biosynthesis II